Terpenoid backbone biosynthesis in Methanocaldococcus jannaschii (strain ATCC 43067 / DSM 2661 / JAL-1 / JCM 10045 / NBRC 100440)
Subsystem of Path2Models BMID000000140493, a genome-scale metabolic model of Methanocaldococcus jannaschii (strain ATCC 43067 / DSM 2661 / JAL-1 / JCM 10045 / NBRC 100440). It holds 10 reactions and 7 genes.
The model assigns no subsystems; reactions are grouped by the KEGG pathway of their KEGG reaction, so a group may be only a fragment of its pathway. Arrows are two-way because the pipeline did not curate directions.

1. acetyl-CoA:acetoacetyl-CoA C-acetyltransferase (thioester-hydrolysing, carboxymethyl-forming), EC 2.3.3.10, 4.1.3.5
   H(+) + CoA + (3S)-3-hydroxy-3-methylglutaryl-CoA(5-) <-> acetoacetyl-CoA(4-) + H2O + acetyl-CoA(4-)  (intracellular)
   Genes: MJ_RS08255 [MJ_1546]

2. Acetyl-CoA:acetyl-CoA C-acetyltransferase, EC 2.3.1.16, 2.3.1.9
   CoA + acetoacetyl-CoA(4-) <-> 2 acetyl-CoA(4-)  (intracellular)
   Genes: MJ_RS08270 [MJ_1549]

3. ATP:(R)-mevalonate 5-phosphotransferase, EC 2.7.1.36
   H(+) + (R)-5-phosphonatomevalonate(3-) + ADP <-> ATP + (R)-mevalonate  (intracellular)
   Genes: mvk [MJ_1087]

4. (R)-Mevalonate:NADP+ oxidoreductase (CoA acylating), EC 1.1.1.34
   2 H(+) + (3S)-3-hydroxy-3-methylglutaryl-CoA(5-) + 2 NADPH <-> CoA + (R)-mevalonate + 2 NADP(+)  (intracellular)
   Genes: hmgA [MJ_0705]

5. (R)-Mevalonate:NAD+ oxidoreductase (CoA-acetylating), EC 1.1.1.88
   2 H(+) + 2 NADH(2-) + (3S)-3-hydroxy-3-methylglutaryl-CoA(5-) <-> CoA + (R)-mevalonate + 2 NAD(+)  (intracellular)
   Genes: hmgA [MJ_0705]

6. Isopentenyl-diphosphate delta3-delta2-isomerase, EC 5.3.3.2
   Dimethylallyl diphosphate <-> Isopentenyl diphosphate  (intracellular)
   Genes: fni [MJ_0862]

7. GPPSYN-RXN, EC 2.5.1.1, 2.5.1.10, 2.5.1.29
   Dimethylallyl diphosphate + Isopentenyl diphosphate <-> Geranyl diphosphate + diphosphate(3-)  (intracellular)
   Genes: MJ_RS04610 [MJ_0860]

8. Geranyl-diphosphate:isopentenyl-diphosphate geranyltrans-transferase, EC 2.5.1.1, 2.5.1.10, 2.5.1.29
   Geranyl diphosphate + Isopentenyl diphosphate <-> diphosphate(3-) + Farnesyl diphosphate  (intracellular)
   Genes: MJ_RS04610 [MJ_0860]

9. trans,trans-Farnesyl-diphosphate:isopentenyl-diphosphate farnesyltranstransferase, EC 2.5.1.29
   Farnesyl diphosphate + Isopentenyl diphosphate <-> diphosphate(3-) + Geranylgeranyl diphosphate  (intracellular)
   Genes: MJ_RS04610 [MJ_0860]

10. geranylgeranyl-diphosphate:isopentenyl-diphosphate cistransferase (adding 7 isopentenyl units), EC 2.5.1.89
   H(+) + Geranylgeranyl diphosphate + 7 Isopentenyl diphosphate <-> 7 diphosphate(3-) + tritrans,heptacis-undecaprenyl diphosphate  (intracellular)
   Genes: uppS [MJ_1372]

Genes: MJ_RS08270, MJ_RS08255, mvk, hmgA, fni, MJ_RS04610, uppS